# Cardiolipin Biosynthesis CL(a-13:0/17:0/18:2(9Z,11Z)/i-21:0) (SMP0664760)

Organism: Rattus norvegicus
Category: Metabolite Pathway / Metabolic
Propagated by homology from SMP0224250

## Description
Cardiolipin (CL) is an important component of the inner mitochondrial membrane where it constitutes about 20% of the total lipid composition. It is essential for the optimal function of numerous enzymes that are involved in mitochondrial energy metabolism (Wikipedia). Cardiolipin biosynthesis occurs mainly in the mitochondria, but there also exists an alternative synthesis route for CDP-diacylglycerol that takes place in the endoplasmic reticulum. This second route may supplement this pathway. All membrane-localized enzymes are coloured dark green in the image. First, dihydroxyacetone phosphate (or glycerone phosphate) from glycolysis is used by the cytosolic enzyme glycerol-3-phosphate dehydrogenase [NAD(+)] to synthesize sn-glycerol 3-phosphate. Second, the mitochondrial outer membrane enzyme glycerol-3-phosphate acyltransferase esterifies an acyl-group to the sn-1 position of sn-glycerol 3-phosphate to form 1-acyl-sn-glycerol 3-phosphate (lysophosphatidic acid or LPA). Third, the enzyme 1-acyl-sn-glycerol-3-phosphate acyltransferase converts LPA into phosphatidic acid (PA or 1,2-diacyl-sn-glycerol 3-phosphate) by esterifying an acyl-group to the sn-2 position of the glycerol backbone. PA is then transferred to the inner mitochondrial membrane to continue cardiolipin synthesis. Fourth, magnesium-dependent phosphatidate cytidylyltransferase catalyzes the conversion of PA into CDP-diacylglycerol. Fifth, CDP-diacylglycerol--glycerol-3-phosphate 3-phosphatidyltransferase synthesizes phosphatidylglycerophosphate (PGP). Sixth, phosphatidylglycerophosphatase and protein-tyrosine phosphatase dephosphorylates PGP to form phosphatidylglycerol (PG). Last, cardiolipin synthase catalyzes the synthesis of cardiolipin by transferring a phosphatidyl group from a second CDP-diacylglycerol to PG. It requires a divalent metal cation cofactor.

## References
PMID 15057822, PMID 22673903, PMID 15489334, PMID 15632090